AGORA2 Cutibacterium acnes HL082PA1: Glycolysis/gluconeogenesis
Organism: Cutibacterium acnes HL082PA1
34 reactions and 54 genes.

reaction | equation | compartment | EC | gene rule | PMID
6PHBG: 6-phospho-beta-glucosidase | H2O + Salicin 6-phosphate → 2-(Hydroxymethyl)phenol + D-Glucose 6-phosphate | cytosol | 3.2.1.86 | WP_002517936.1 or WP_002544630.1 or HMPREF9618_RS07890 or HMPREF9618_RS02790 | -
G6PI: alpha-D-Glucose 6-phosphate ketol-isomerase | D-Glucose 6-phosphate ⇌ beta-D-glucose 6-phosphate | cytosol | 5.3.1.9 | WP_002516362.1 or HMPREF9618_RS10550 | -
G6PI3: beta-D-Glucose 6-phosphate ketol-isomerase | beta-D-glucose 6-phosphate ⇌ D-Fructose 6-phosphate | cytosol | 5.3.1.9 | WP_002516362.1 or HMPREF9618_RS10550 | -
PFK: Phosphofructokinase | ATP + D-Fructose 6-phosphate → ADP + D-Fructose 1,6-bisphosphate + H+ | cytosol | 2.7.1.11 | 765120.3.682_22.peg or 765120.3.890_24.peg | -
FBA: Fructose-Bisphosphate Aldolase | D-Fructose 1,6-bisphosphate ⇌ Dihydroxyacetone phosphate + Glyceraldehyde 3-phosphate | cytosol | 4.1.2.13 | 765120.3.28_5.peg or 765120.3.40_4.peg | -
TPI: Triose-Phosphate Isomerase | Dihydroxyacetone phosphate ⇌ Glyceraldehyde 3-phosphate | cytosol | 5.3.1.1 | 765120.3.2178_45.peg | -
GAPD: Glyceraldehyde-3-Phosphate Dehydrogenase | Glyceraldehyde 3-phosphate + NAD+ + phosphate ⇌ 3-Phospho-D-glyceroyl phosphate + H+ + NADH | cytosol | 1.2.1.12, 1.2.1.59 | 765120.3.2180_11.peg | -
DPGM: Diphosphoglyceromutase | 3-Phospho-D-glyceroyl phosphate ⇌ 2,3-bisphosphonato-D-glycerate(5-) + H+ | cytosol | 5.4.2.4 | WP_002516528.1 | -
PGK: Phosphoglycerate Kinase | 3-Phospho-D-glycerate + ATP ⇌ 3-Phospho-D-glyceroyl phosphate + ADP | cytosol | 2.7.2.3 | 765120.3.2179_30.peg | -
PFK(ppi): Pyrophosphate--fructose 6-phosphate 1-phosphotransferase, beta subunit (EC 2.7.1.90) | D-Fructose 6-phosphate + Diphosphate → D-Fructose 1,6-bisphosphate + H+ + phosphate | cytosol | 2.7.1.90 | 765120.3.1900_26.peg | -
PGI: Glucose-6-Phosphate Isomerase | D-Glucose 6-phosphate ⇌ D-Fructose 6-phosphate | cytosol | 5.3.1.9 | 765120.3.139_27.peg | -
PGMT: Phosphoglucomutase | D-Glucose 1-phosphate ⇌ D-Glucose 6-phosphate | cytosol | 5.4.2.2, 5.4.2.5, 5.4.2.8 | HMPREF9618_RS02600 | -
6PHBG2: Salicin 6 phosphate glucohydrolase | H2O + Salicin 6-phosphate → 2-(Hydroxymethyl)phenol + beta-D-glucose 6-phosphate | cytosol | 3.2.1.86 | (WP_002517936.1 or WP_002544630.1 or HMPREF9618_RS07890 or HMPREF9618_RS02790) or (WP_002544630.1 or HMPREF9618_RS07890 or WP_002517936.1 or HMPREF9618_RS02790) | -
AB6PGH: Arbutin 6-phosphate glucohydrolase | Arbutin 6-phosphate + H2O → D-Glucose 6-phosphate + Hydroquinone | cytosol | 3.2.1.86 | HMPREF9618_RS02790 or WP_002517936.1 or HMPREF9618_RS07890 or WP_002544630.1 | -
AB6PGH2: Arbutin 6-phosphate glucohydrolase | Arbutin 6-phosphate + H2O → beta-D-glucose 6-phosphate + Hydroquinone | cytosol | 3.2.1.86 | (HMPREF9618_RS02790 or WP_002544630.1 or HMPREF9618_RS07890 or WP_002517936.1) or (WP_002544630.1 or HMPREF9618_RS07890 or WP_002517936.1 or HMPREF9618_RS02790) | -
ALCD2x: alcohol dehydrogenase (ethanol) | Ethanol + NAD+ ⇌ Acetaldehyde + H+ + NADH | cytosol | 1.1.1.1, 1.1.1.71 | (WP_002520084.1 or WP_002515577.1 or HMPREF9618_RS10200 or HMPREF9618_RS02450 or HMPREF9618_RS10950 or HMPREF9618_RS07730) or (HMPREF9618_RS07730 or HMPREF9618_RS10200 or HMPREF9618_RS02450 or HMPREF9618_RS10950 or WP_002520084.1 or WP_002515577.1) | -
ALDD2x: Aldehyde Dehydrogenase (Acetaldehyde, NAD) | Acetaldehyde + H2O + NAD+ → Acetate + 2 H+ + NADH | cytosol | 1.2.1.3, 1.2.1.5 | WP_002516030.1 | -
ACS: Acetyl Coenzyme A Synthetase | Acetate + ATP + CoA → Acetyl-CoA + AMP + Diphosphate | cytosol | 6.2.1.1 | HMPREF9618_RS01650 or HMPREF9618_RS01655 or HMPREF9618_RS12865 | -
BGLA1: 6-phospho-beta-glucosidase | 6-Phospho-beta-D-glucosyl-(1,4)-D-glucose + H2O → D-Glucose 6-phosphate + D-glucose | cytosol | 3.2.1.86 | (WP_002517936.1 or HMPREF9618_RS07890 or WP_002544630.1 or HMPREF9618_RS02790) or (HMPREF9618_RS02790 or WP_002517936.1 or HMPREF9618_RS07890 or WP_002544630.1) | -
GALM1r: aldose 1-epimerase (glucose), reversible | beta D-glucose ⇌ D-glucose | cytosol | 5.1.3.3 | HMPREF9618_RS02155 or WP_002526159.1 or WP_002515534.1 | -
HEX1: Hexokinase (D-Glucose:ATP) | ATP + D-glucose → ADP + D-Glucose 6-phosphate + H+ | cytosol | 2.7.1.1, 2.7.1.2 | WP_002515305.1 | -
ENO: Enolase | D-Glycerate 2-phosphate ⇌ H2O + Phosphoenolpyruvate | cytosol | 4.2.1.11 | 765120.3.204_3.peg | -
PYK: Pyruvate Kinase | ADP + H+ + Phosphoenolpyruvate → ATP + Pyruvate | cytosol | 2.7.1.40 | 765120.3.2227_36.peg | -
PPDK: Pyruvate,phosphate dikinase. | ATP + phosphate + Pyruvate → AMP + H+ + Phosphoenolpyruvate + Diphosphate | cytosol | 2.7.9.1 | WP_002519679.1 or HMPREF9618_RS10885 | -
FRUK: fructose-1-phosphate kinase | ATP + D-Fructose 1-phosphate → ADP + D-Fructose 1,6-bisphosphate + H+ | cytosol | 2.7.1.56 | (unknown gene and (WP_002517521.1 or HMPREF9618_RS08335)) or (WP_002522655.1 or HMPREF9618_RS07205 or HMPREF9618_RS06760 or WP_002526088.1) | -
GLGC: glucose-1-phosphate adenylyltransferase | ATP + D-Glucose 1-phosphate + H+ → ADP alpha-D-glucoside(2-) + Diphosphate | cytosol | 2.7.7.27 | unknown gene and (HMPREF9618_RS00425 or WP_002515129.1) | -
HEXb: ATPD-glucose 6-phosphotransferase | ATP + beta D-glucose → ADP + beta-D-glucose 6-phosphate + H+ | cytosol | 2.7.1.1 | WP_002515305.1 | -
LDH_L2: Bifurcating L-Lactate Dehydrogenase | L-lactate [cytosol] + NAD+ [cytosol] → H+ [extracellular space] + NADH [cytosol] + Pyruvate [cytosol] | several | - | - | -
PDHc: pyruvate dehydrogenase (dihydrolipoamide dehydrogenase) | dihydrolipoamide + NAD+ → H+ + lipoamide + NADH | cytosol | 1.8.1.4 | HMPREF9618_RS05490 or (HMPREF9618_RS04010 or HMPREF9618_RS03195) | -
PEHL: 3-Phospho-D-erythronate hydro-lyase | 3-Phospho-D-erythronate ⇌ H2O + Phosphoenol-4-deoxy-3-tetrulosonate | cytosol | - | WP_002515608.1 or HMPREF9618_RS01615 | -
PFK_2: Phosphofructokinase | ATP + D-Tagatose 6-phosphate → ADP + H+ + D-Tagatose 1,6-biphosphate | cytosol | 2.7.1.11 | (unknown gene and (WP_002517521.1 or HMPREF9618_RS08335)) or (WP_011183599.1 or WP_002526097.1 or HMPREF9618_RS08055) or WP_002525932.1 or (WP_002522655.1 or HMPREF9618_RS07205 or HMPREF9618_RS06760 or WP_002526088.1) | -
PGM: Phosphoglycerate Mutase | D-Glycerate 2-phosphate ⇌ 3-Phospho-D-glycerate | cytosol | 5.4.2.1, 5.4.2.11, 5.4.2.12 | 765120.3.400_33.peg | -
GLY3PPH: D-Glycerate-3-phosphate phosphohydrolase | 3-Phospho-D-glycerate + H2O → D-glycerate + phosphate | cytosol | - | HMPREF9618_RS04000 | -
r0392: D-Glyceraldehyde:NAD+ Oxidoreductase Ec:1.2.1.3 | D-Glyceraldehyde + H2O + NAD+ ⇌ D-glycerate + 2 H+ + NADH | cytosol | 1.2.1.3 | WP_002516030.1 | -